657310.3 (emmamglass/Bacterial_Pathogens_GENRE_Database): Tyrosine metabolism
Organism: Enterococcus faecalis
3 reactions and 4 genes.
The model file names no subsystems; reactions are grouped by the subsystem or pathway that their identifiers have in BiGG, VMH, KEGG or MetaCyc, so a group may be only a fragment of its pathway.
Identifiers like ene:ENT_01630 are KEGG genes, often of other species, which seem to stand in for this genome's matching genes.

1. 3,4-Dihydroxyphenylglycolaldehyde Reductase (rxn38318_c), EC 1.1.1.1
   3,4-Dihydroxymandelaldehyde + NADH + H+ <-> 3,4-Dihydroxyphenylethyleneglycol + NAD  (cytosol)
   Genes: ene:ENT_01630 or efl:EF62_1273 or btk:BT9727_3273

2. 5-carboxymethyl-2-hydroxymuconic-semialdehyde:NAD+ oxidoreductase (rxn03055_c), EC 1.1.1.312, 1.2.1.45, 1.2.1.60
   5-Carboxymethyl-2-hydroxymuconic semialdehyde + H2O + NAD <-> 5-Carboxymethyl-2-hydroxymuconate + NADH + 2 H+  (cytosol)
   Genes: aaw:AVL56_08855

3. 5-Carboxymethyl-2-hydroxymuconic-semialdehyde:NADP+ oxidoreductase (rxn03056_c), EC 1.1.1.312, 1.2.1.45
   H2O + NADP + 5-Carboxymethyl-2-hydroxymuconic semialdehyde <-> NADPH + 2 H+ + 5-Carboxymethyl-2-hydroxymuconate  (cytosol)
   Genes: aaw:AVL56_08855

Genes: ene:ENT_01630, efl:EF62_1273, btk:BT9727_3273, aaw:AVL56_08855